One subsystem of Genome-scale metabolic model for hepatocytes, iHepatocytes2322 (SysBioChalmers/EnzymeConstrained_humanModels), a genome-scale metabolic model of Homo sapiens: 30 reactions and 6 genes.

- acetyl-[ACP]_C2H3OSR + malonyl-[ACP]_C3H3O3SR → [ACP]_HSR + acetoacetyl-[ACP]_C4H5O2SR + CO2_CO2 in the cytosol. HMR_2152 (EC 2.3.1.85, 2.3.1.179), encoded by (OXSM) or (FASN).
- acetoacetyl-[ACP]_C4H5O2SR + H+_H + NADPH_C21H30N7O17P3 → (R)-3-hydroxybutanoyl-[ACP]_C4H7O2SR + NADP+_C21H29N7O17P3 in the cytosol. HMR_2153 (EC 2.3.1.85, 2.3.1.86, 1.1.1.100), encoded by FASN.
- (R)-3-hydroxybutanoyl-[ACP]_C4H7O2SR → but-2-enoyl-[ACP]_C4H5OSR + H2O_H2O in the cytosol. HMR_2154 (EC 2.3.1.85, 4.2.1.59), encoded by FASN.
- but-2-enoyl-[ACP]_C4H5OSR + H+_H + NADPH_C21H30N7O17P3 → butyryl-[ACP]_C4H7OSR + NADP+_C21H29N7O17P3 in the cytosol. HMR_2155 (EC 2.1.3.85, 1.3.1.39), encoded by (PECR) or (MECR) or (FASN).
- butyryl-[ACP]_C4H7OSR + malonyl-[ACP]_C3H3O3SR → [ACP]_HSR + 3-oxohexanoyl-[ACP]_C6H9O2SR + CO2_CO2 in the cytosol. HMR_2156 (EC 2.3.1.85, 2.3.1.41, 2.3.1.179), encoded by (OXSM) or (FASN).
- 3-oxohexanoyl-[ACP]_C6H9O2SR + H+_H + NADPH_C21H30N7O17P3 → D-3-hydroxyhexanoyl-[ACP]_C6H11O2SR + NADP+_C21H29N7O17P3 in the cytosol. HMR_2157 (EC 2.3.1.85, 2.3.1.86, 1.1.1.100), encoded by FASN.
- D-3-hydroxyhexanoyl-[ACP]_C6H11O2SR → (2E)-hexenoyl-[ACP]_C6H9OSR + H2O_H2O in the cytosol. HMR_2158 (EC 2.3.1.85, 4.2.1.59), encoded by FASN.
- (2E)-hexenoyl-[ACP]_C6H9OSR + H+_H + NADPH_C21H30N7O17P3 → hexanoyl-[ACP]_C6H11OSR + NADP+_C21H29N7O17P3 in the cytosol. HMR_2159 (EC 2.3.1.85, 1.3.1.39), encoded by FASN.
- hexanoyl-[ACP]_C6H11OSR + malonyl-[ACP]_C3H3O3SR → [ACP]_HSR + 3-oxooctanoyl-[ACP]_C8H13O2SR + CO2_CO2 in the cytosol. HMR_2160 (EC 2.3.1.85, 2.3.1.41, 2.3.1.179), encoded by (OXSM) or (FASN).
- 3-oxooctanoyl-[ACP]_C8H13O2SR + H+_H + NADPH_C21H30N7O17P3 → (R)-3-hydroxyoctanoyl-[ACP]_C8H15O2SR + NADP+_C21H29N7O17P3 in the cytosol. HMR_2161 (EC 2.3.1.85, 2.3.1.86, 1.1.1.100), encoded by FASN.
- (R)-3-hydroxyoctanoyl-[ACP]_C8H15O2SR → (2E)-octenoyl-[ACP]_C8H13OSR + H2O_H2O in the cytosol. HMR_2162 (EC 2.3.1.85, 4.2.1.59), encoded by FASN.
- (2E)-octenoyl-[ACP]_C8H13OSR + H+_H + NADPH_C21H30N7O17P3 → NADP+_C21H29N7O17P3 + octanoyl-[ACP]_C8H15OSR in the cytosol. HMR_2163 (EC 2.3.1.85, 1.3.1.39), encoded by FASN.
- malonyl-[ACP]_C3H3O3SR + octanoyl-[ACP]_C8H15OSR → [ACP]_HSR + 3-oxodecanoyl-[ACP]_C10H17O2SR + CO2_CO2 in the cytosol. HMR_2164 (EC 2.3.1.85, 2.3.1.41, 2.3.1.179), encoded by (OXSM) or (FASN).
- 3-oxodecanoyl-[ACP]_C10H17O2SR + H+_H + NADPH_C21H30N7O17P3 → (R)-3-hydroxydecanoyl-[ACP]_C10H19O2SR + NADP+_C21H29N7O17P3 in the cytosol. HMR_2165 (EC 2.3.1.85, 2.3.1.86, 1.1.1.100), encoded by FASN.
- (R)-3-hydroxydecanoyl-[ACP]_C10H19O2SR → (2E)-decenoyl-[ACP]_C10H17OSR + H2O_H2O in the cytosol. HMR_2166 (EC 2.3.1.85, 4.2.1.59), encoded by FASN.
- (2E)-decenoyl-[ACP]_C10H17OSR + H+_H + NADPH_C21H30N7O17P3 → decanoyl-[ACP]_C10H19OSR + NADP+_C21H29N7O17P3 in the cytosol. HMR_2167 (EC 2.3.1.85, 1.3.1.39), encoded by FASN.
- decanoyl-[ACP]_C10H19OSR + malonyl-[ACP]_C3H3O3SR → [ACP]_HSR + 3-oxododecanoyl-[ACP]_C12H21O2SR + CO2_CO2 in the cytosol. HMR_2168 (EC 2.3.1.85, 2.3.1.41, 2.3.1.179), encoded by (OXSM) or (FASN).
- 3-oxododecanoyl-[ACP]_C12H21O2SR + H+_H + NADPH_C21H30N7O17P3 → D-3-hydroxydodecanoyl-[ACP]_C12H23O2SR + NADP+_C21H29N7O17P3 in the cytosol. HMR_2169 (EC 2.3.1.85, 2.3.1.86, 1.1.1.100), encoded by FASN.
- D-3-hydroxydodecanoyl-[ACP]_C12H23O2SR → (2E)-dodecenoyl-[ACP]_C12H21OSR + H2O_H2O in the cytosol. HMR_2170 (EC 2.3.1.85, 4.2.1.59), encoded by FASN.
- (2E)-dodecenoyl-[ACP]_C12H21OSR + H+_H + NADPH_C21H30N7O17P3 → dodecanoyl-[ACP]_C12H23OSR + NADP+_C21H29N7O17P3 in the cytosol. HMR_2171 (EC 2.3.1.85, 1.3.1.39), encoded by FASN.
- dodecanoyl-[ACP]_C12H23OSR + malonyl-[ACP]_C3H3O3SR → [ACP]_HSR + 3-oxotetradecanoyl-[ACP]_C14H25O2SR + CO2_CO2 in the cytosol. HMR_2173 (EC 2.3.1.85, 2.3.1.41, 2.3.1.179), encoded by (OXSM) or (FASN).
- 3-oxotetradecanoyl-[ACP]_C14H25O2SR + H+_H + NADPH_C21H30N7O17P3 → HMA_C14H27O2SR + NADP+_C21H29N7O17P3 in the cytosol. HMR_2174 (EC 2.3.1.85, 2.3.1.86, 1.1.1.100), encoded by FASN.
- HMA_C14H27O2SR → (2E)-tetradecenoyl-[ACP]_C14H25OSR + H2O_H2O in the cytosol. HMR_2175 (EC 2.3.1.85, 4.2.1.59), encoded by FASN.
- (2E)-tetradecenoyl-[ACP]_C14H25OSR + H+_H + NADPH_C21H30N7O17P3 → NADP+_C21H29N7O17P3 + tetradecanoyl-[ACP]_C14H27OSR in the cytosol. HMR_2176 (EC 2.3.1.85, 1.3.1.39), encoded by FASN.
- malonyl-[ACP]_C3H3O3SR + tetradecanoyl-[ACP]_C14H27OSR → [ACP]_HSR + 3-oxohexadecanoyl-[ACP]_C16H29O2SR + CO2_CO2 in the cytosol. HMR_2178 (EC 2.3.1.85, 2.3.1.41, 2.3.1.179), encoded by (OXSM) or (FASN).
- 3-oxohexadecanoyl-[ACP]_C16H29O2SR + H+_H + NADPH_C21H30N7O17P3 → (R)-3-hydroxypalmitoyl-[ACP]_C16H31O2SR + NADP+_C21H29N7O17P3 in the cytosol. HMR_2179 (EC 2.3.1.85, 2.3.1.86, 1.1.1.100), encoded by FASN.
- (R)-3-hydroxypalmitoyl-[ACP]_C16H31O2SR → (2E)-hexadecenoyl-[ACP]_C16H29OSR + H2O_H2O in the cytosol. HMR_2180 (EC 2.3.1.85, 4.2.1.59), encoded by FASN.
- (2E)-hexadecenoyl-[ACP]_C16H29OSR + H+_H + NADPH_C21H30N7O17P3 → hexadecanoyl-[ACP]_C16H31OSR + NADP+_C21H29N7O17P3 in the cytosol. HMR_2181 (EC 2.3.1.85, 1.3.1.39), encoded by FASN.
- acetyl-CoA_C23H38N7O17P3S + ATP_C10H16N5O13P3 + H+_H + HCO3-_CHO3 → ADP_C10H15N5O10P2 + malonyl-CoA_C24H38N7O19P3S + Pi_H3PO4 in the cytosol. HMR_4156 (EC 6.4.1.2), encoded by (ACACB) or (ENSG00000132142).
- acetyl-CoA_C23H38N7O17P3S + ATP_C10H16N5O13P3 + H+_H + HCO3-_CHO3 → ADP_C10H15N5O10P2 + malonyl-CoA_C24H38N7O19P3S + Pi_H3PO4 in the mitochondrion. HMR_4295 (EC 6.4.1.2), encoded by ACACB.

Subsystem: Fatty acid biosynthesis (even-chain)